Folate biosynthesis in Listeria monocytogenes serotype 1/2b str. 10-0810
Subsystem of 1196163.3 (emmamglass/PATHGENN), a genome-scale metabolic model of Listeria monocytogenes serotype 1/2b str. 10-0810. It holds 14 reactions and 12 genes.
The model file names no subsystems; reactions are grouped by the subsystem or pathway that their identifiers have in BiGG, VMH, KEGG or MetaCyc, so a group may be only a fragment of its pathway.
The model names genes by KEGG entries, such as lmf:LMOf2365_1962. These are probably homologs, not this organism's own genes.

reaction | equation | compartment | EC | gene rule | PMID
Gtp 8,9-Hydrolase | H2O + GTP -> Formamidopyrimidine nucleoside triphosphate + H+ | cytosol | 3.5.4.16 | lmf:LMOf2365_1962 or fmo:C4N19_01830 | -
Formamidopyrimidine Nucleoside Triphosphate Amidohydrolase | H2O + Formamidopyrimidine nucleoside triphosphate <-> 2,5-Diaminopyrimidine nucleoside triphosphate + Formate + H+ | cytosol | 3.5.4.16 | lmf:LMOf2365_1962 or fmo:C4N19_01830 | -
2,5-Diaminopyrimidine Nucleoside Triphosphate Mutase | 2,5-Diaminopyrimidine nucleoside triphosphate <-> 2,5-Diamino-6-(5'-triphosphoryl-3',4'-trihydroxy-2'-oxopentyl)- amino-4-oxopyrimidine | cytosol | 3.5.4.16 | lmf:LMOf2365_1962 or fmo:C4N19_01830 | -
2-Amino-4-Hydroxy-6-(Erythro-1,2,3-Trihydroxypropyl) Dihydropteridine Triphosphate Hydrolase | 2,5-Diamino-6-(5'-triphosphoryl-3',4'-trihydroxy-2'-oxopentyl)- amino-4-oxopyrimidine -> 7,8-Dihydroneopterin 3'-triphosphate + H2O | cytosol | 3.5.4.16 | lmf:LMOf2365_1962 or fmo:C4N19_01830 | -
Dihydroneopterin triphosphate pyrophosphatase | H2O + 7,8-Dihydroneopterin 3'-triphosphate -> Dihydroneopterin phosphate + PPi + H+ | cytosol | 3.6.1.-, 3.6.1.67 | nit:NAL212_2038 | -
2-Amino-4-Hydroxy-6-(Erythro-1,2,3-Trihydroxypropyl) Dihydropteridine Triphosphate Phosphohydrolase (Alkaline Optimum) | 3 H2O + 7,8-Dihydroneopterin 3'-triphosphate -> Dihydroneopterin + 3 Phosphate + 2 H+ | cytosol | 3.1.3.1 | llm:llmg_1854 | -
Dihydroneopterin Aldolase | Dihydroneopterin <-> Glycolaldehyde + 6-hydroxymethyl dihydropterin | cytosol | 4.1.2.25 | lmf:LMOf2365_0237 | -
2-amino-4-hydroxy-6-hydroxymethyldihydropteridine diphosphokinase | 6-hydroxymethyl dihydropterin + ATP <-> 2-Amino-4-hydroxy-6-hydroxymethyl-7-8-dihydropteridinediphosphate + AMP + 2 H+ | cytosol | 2.7.6.3 | lmf:LMOf2365_0238 | -
(2-amino-4-hydroxy-7,8-dihydropteridin-6-yl)methyl-diphosphate:4-aminobenzoate 2-amino-4-hydroxydihydropteridine-6-methenyltransferase | ABEE + 2-Amino-4-hydroxy-6-hydroxymethyl-7-8-dihydropteridinediphosphate -> Dihydropteroate + PPi | cytosol | 2.5.1.15 | lmf:LMOf2365_0236 or lmoj:LM220_22815 | -
2-Amino-4-hydroxy-6-hydroxymethyl-7,8-dihydropteridine:4- | ABEE + 6-hydroxymethyl dihydropterin <-> H2O + Dihydropteroate | cytosol | 2.5.1.15 | lmf:LMOf2365_0236 or lmoj:LM220_22815 | -
7,8-dihydrofolate synthetase | ATP + L-Glutamate + Dihydropteroate -> ADP + Phosphate + H+ + Dihydrofolate | cytosol | 6.3.2.12, 6.3.2.17 | lmf:LMOf2365_1572 | -
Aminodeoxychorismate Synthase | L-Glutamine + Chorismate <-> ADC + L-Glutamate | cytosol | 2.6.1.85 | hco:LOKO_02855 or lmc:Lm4b_02724 | -
Aminodeoxychorismate Lyase | ADC -> Pyruvate + H+ + ABEE | cytosol | 4.1.3.38 | lmc:Lm4b_02724 | -
Molybdenum Cofactor Biosynthesis Protein 1 | H2O + GTP -> 8-amino-2,12,12-trihydroxy-4,4a,5a,6,9,10,11,11a,12,12a-decahydro-[1,3,2]dioxaphosphinino[4',5':5,6]pyrano[3,2-g]pteridine 2-oxide + PPi + H+ | cytosol | 4.1.99.18 | lmc:Lm4b_01067 | -

Genes: lmf:LMOf2365_1962, fmo:C4N19_01830, lmf:LMOf2365_0238, lmf:LMOf2365_0236, lmoj:LM220_22815, nit:NAL212_2038, hco:LOKO_02855, lmc:Lm4b_02724, llm:llmg_1854, lmf:LMOf2365_1572, lmf:LMOf2365_0237, lmc:Lm4b_01067